v4.1.2 (JBiaggi/GECKO): Inositol phosphate metabolism
Organism: Yarrowia lipolytica
54 reactions and 18 genes.

1. myo-inositol-1-phosphate synthase, EC 5.5.1.4
   1.6829 prot_Q6CFS3 + D-glucose 6-phosphate -> 1D-myo-inositol 1-phosphate  (cytoplasm)
   Genes: YALI0B04312g
   Note: Reaction included due to orthology and bidirectional BLAST with S. cerevisiae gene, added by getModelFromHomology

2. myo-inositol 1-phosphatase, EC 3.1.3.25
   0.0332566 prot_Q6CAB0 + 1D-myo-inositol 1-phosphate + H2O -> myo-inositol + phosphate  (cytoplasm)
   Genes: YALI0D04378g
   Evidence: PMID 10844654
   Note: Reaction included due to orthology and bidirectional BLAST with S. cerevisiae gene, added by getModelFromHomology

3. phosphatidylinositol 4-kinase, EC 2.7.1.67
   1-phosphatidyl-1D-myo-inositol [nucleus] + 10.8442 prot_Q6CFY9 [cytoplasm] + ATP [nucleus] -> 1-phosphatidyl-1D-myo-inositol 4-phosphate [nucleus] + ADP [nucleus] + H+ [nucleus]
   Genes: YALI0B02376g
   Note: Reaction included due to bidirectional BLAST with S. cerevisiae gene, collapsed lipid metabolism

4. phosphatidylinositol-4-phosphate 5-kinase
   1-phosphatidyl-1D-myo-inositol 4-phosphate [nucleus] + 22.8431 prot_Q6C0L8 [cytoplasm] + ATP [nucleus] -> 1-phosphatidyl-1D-myo-inositol 4,5-bisphosphate [nucleus] + ADP [nucleus] + H+ [nucleus]
   Genes: YALI0F23573g
   Note: Reaction included due to bidirectional BLAST with S. cerevisiae gene, collapsed lipid metabolism

5. PI 4,5-P2 phospholipase C, EC 3.1.4.11
   1-phosphatidyl-1D-myo-inositol 4,5-bisphosphate [nucleus] + 0.0343943 prot_Q6CD33 [cytoplasm] + H2O [nucleus] -> diglyceride [nucleus] + 1D-myo-inositol 1,4,5-trisphosphate [nucleus] + H+ [nucleus]
   Genes: YALI0C04180g
   Evidence: PMID 17382260
   Note: Reaction included due to bidirectional BLAST with S. cerevisiae gene, collapsed lipid metabolism

6. inositol-1,4,5-triphosphate 6-kinase, nucleus, EC 2.7.1.151
   0.908235 prot_Q6CF09 [cytoplasm] + 1D-myo-inositol 1,4,5-trisphosphate [nucleus] + ATP [nucleus] + H+ [nucleus] -> 1D-myo-inositol 1,4,5,6-tetrakisphosphate [nucleus] + ADP [nucleus]
   Genes: YALI0B11286g
   Evidence: PMID 11956213
   Note: Reaction included due to orthology with S. cerevisiae gene, added by getModelFromHomology

7. inositol-1,4,5,6- tetrakisphosphate 3-kinase, nucleus, EC 2.7.1.151
   0.908235 prot_Q6CF09 [cytoplasm] + 1D-myo-inositol 1,4,5,6-tetrakisphosphate [nucleus] + ATP [nucleus] + H+ [nucleus] -> ADP [nucleus] + myo-inositol 1,3,4,5,6-pentakisphosphate [nucleus]
   Genes: YALI0B11286g
   Evidence: PMID 11956213
   Note: Reaction included due to orthology with S. cerevisiae gene, added by getModelFromHomology

8. inositol-1,3,4,5,6-pentakisphosphate 2-kinase, EC 2.7.1.158
   12.4667 prot_Q6C6Q7 [cytoplasm] + ATP [nucleus] + H+ [nucleus] + myo-inositol 1,3,4,5,6-pentakisphosphate [nucleus] -> ADP [nucleus] + myo-inositol hexakisphosphate [nucleus]
   Genes: YALI0E07161g
   Evidence: PMID 10960485
   Note: Reaction curated in iYali4.0

9. inositol-1,4,5-trisphosphate 3-kinase, nucleus, EC 2.7.1.151
   0.908235 prot_Q6CF09 [cytoplasm] + 1D-myo-inositol 1,4,5-trisphosphate [nucleus] + ATP [nucleus] + H+ [nucleus] -> 1D-myo-inositol 1,3,4,5-tetrakisphosphate [nucleus] + ADP [nucleus]
   Genes: YALI0B11286g
   Evidence: PMID 11956213
   Note: Reaction included due to orthology with S. cerevisiae gene, added by getModelFromHomology

10. inositol-1,3,4,5-triphosphate 6-kinase, nucleus, EC 2.7.1.151
   0.908235 prot_Q6CF09 [cytoplasm] + 1D-myo-inositol 1,3,4,5-tetrakisphosphate [nucleus] + ATP [nucleus] + H+ [nucleus] -> ADP [nucleus] + myo-inositol 1,3,4,5,6-pentakisphosphate [nucleus]
   Genes: YALI0B11286g
   Evidence: PMID 11956213
   Note: Reaction included due to orthology with S. cerevisiae gene, added by getModelFromHomology

11. phosphatidylinositol 3-kinase, EC 2.7.1.137
   1-phosphatidyl-1D-myo-inositol [vacuolar membrane] + 32.8126 prot_Q6C299 [cytoplasm] + ATP [vacuolar membrane] -> 1-phosphatidyl-1D-myo-inositol 3-phosphate [vacuolar membrane] + H+ [vacuolar membrane] + ADP [vacuolar membrane]
   Genes: YALI0F09559g
   Note: Reaction included due to bidirectional BLAST with S. cerevisiae gene, collapsed lipid metabolism

12. 1-phosphatidylinositol-3-phosphate 5-kinase, EC 2.7.1.150
   1-phosphatidyl-1D-myo-inositol 3-phosphate [vacuolar membrane] + 33.3825 prot_Q6C473 [cytoplasm] + ATP [vacuolar membrane] -> 1-phosphatidyl-1D-myo-inositol 3,5-bisphosphate [vacuolar membrane] + H+ [vacuolar membrane] + ADP [vacuolar membrane]
   Genes: YALI0E29161g
   Note: Reaction included due to bidirectional BLAST with S. cerevisiae gene, collapsed lipid metabolism

13. phosphatidylinositol 3-kinase, EC 2.7.1.137
   1-phosphatidyl-1D-myo-inositol [vacuolar membrane] + 258234 prot_Q6C3L7 [cytoplasm] + ATP [vacuolar membrane] -> 1-phosphatidyl-1D-myo-inositol 3-phosphate [vacuolar membrane] + H+ [vacuolar membrane] + ADP [vacuolar membrane]
   Genes: YALI0E33774g
   Note: Reaction included due to bidirectional BLAST with S. cerevisiae gene, collapsed lipid metabolism

14. phosphatidylinositol 4-kinase, EC 2.7.1.67
   1-phosphatidyl-1D-myo-inositol [vacuolar membrane] + 8.65694 prot_Q6CI19 [cytoplasm] + ATP [vacuolar membrane] -> 1-phosphatidyl-1D-myo-inositol 4-phosphate [vacuolar membrane] + H+ [vacuolar membrane] + ADP [vacuolar membrane]
   Genes: YALI0A02453g
   Note: Reaction included due to bidirectional BLAST with S. cerevisiae gene, collapsed lipid metabolism

15. PI 4,5-P2 phospholipase C, EC 3.1.4.11
   1-phosphatidyl-1D-myo-inositol 4,5-bisphosphate + 0.0343943 prot_Q6CD33 + H2O -> diglyceride + H+ + 1D-myo-inositol 1,4,5-trisphosphate  (cytoplasm)
   Genes: YALI0C04180g
   Evidence: PMID 17382260
   Note: Reaction included due to bidirectional BLAST with S. cerevisiae gene, collapsed lipid metabolism

16. PI 3-P phosphatase, EC 3.1.3.-
   1-phosphatidyl-1D-myo-inositol 3-phosphate [endoplasmic reticulum membrane] + 6.22319 prot_Q6CA45 [cytoplasm] + H2O [endoplasmic reticulum membrane] -> 1-phosphatidyl-1D-myo-inositol [endoplasmic reticulum membrane] + phosphate [endoplasmic reticulum membrane]
   Genes: YALI0D05995g
   Evidence: PMID 22345606
   Note: Reaction included due to bidirectional BLAST with S. cerevisiae gene, collapsed lipid metabolism

17. PI 3-P phosphatase, EC 3.1.3.-
   1-phosphatidyl-1D-myo-inositol 3-phosphate [Golgi membrane] + 6.22319 prot_Q6CA45 [cytoplasm] + H2O [Golgi membrane] -> 1-phosphatidyl-1D-myo-inositol [Golgi membrane] + phosphate [Golgi membrane]
   Genes: YALI0D05995g
   Evidence: PMID 22345606
   Note: Reaction included due to bidirectional BLAST with S. cerevisiae gene, collapsed lipid metabolism

18. inositolphosphotransferase, EC 4.6.1.13
   1-phosphatidyl-1D-myo-inositol [Golgi membrane] + 1.89715 prot_Q6C5P1 [cytoplasm] + mannosylinositol phosphorylceramide A (C24) [Golgi] -> diglyceride [Golgi membrane] + inositol phosphomannosylinositol phosphoceramide A (C24) [Golgi]
   Genes: YALI0E16434g
   Note: Reaction included due to bidirectional BLAST with S. cerevisiae gene, collapsed lipid metabolism

19. inositolphosphotransferase, EC 4.6.1.13
   1-phosphatidyl-1D-myo-inositol [Golgi membrane] + 1.92625 prot_Q6C5P1 [cytoplasm] + mannosylinositol phosphorylceramide A (C26) [Golgi] -> diglyceride [Golgi membrane] + inositol phosphomannosylinositol phosphoceramide A (C26) [Golgi]
   Genes: YALI0E16434g
   Note: Reaction included due to bidirectional BLAST with S. cerevisiae gene, collapsed lipid metabolism

20. inositolphosphotransferase, EC 4.6.1.13
   1-phosphatidyl-1D-myo-inositol [Golgi membrane] + 1.83669 prot_Q6C5P1 [cytoplasm] + mannosylinositol phosphorylceramide B' (C24) [Golgi] -> diglyceride [Golgi membrane] + inositol phosphomannosylinositol phosphoceramide B' (C24) [Golgi]
   Genes: YALI0E16434g
   Note: Reaction included due to bidirectional BLAST with S. cerevisiae gene, collapsed lipid metabolism

21. inositolphosphotransferase, EC 4.6.1.13
   1-phosphatidyl-1D-myo-inositol [Golgi membrane] + 1.86851 prot_Q6C5P1 [cytoplasm] + mannosylinositol phosphorylceramide B' (C26) [Golgi] -> diglyceride [Golgi membrane] + inositol phosphomannosylinositol phosphoceramide B' (C26) [Golgi]
   Genes: YALI0E16434g
   Note: Reaction included due to bidirectional BLAST with S. cerevisiae gene, collapsed lipid metabolism

22. inositolphosphotransferase, EC 4.6.1.13
   1-phosphatidyl-1D-myo-inositol [Golgi membrane] + 1.87954 prot_Q6C5P1 [cytoplasm] + mannosylinositol phosphorylceramide B (C24) [Golgi] -> diglyceride [Golgi membrane] + inositol phosphomannosylinositol phosphoceramide B (C24) [Golgi]
   Genes: YALI0E16434g
   Note: Reaction included due to bidirectional BLAST with S. cerevisiae gene, collapsed lipid metabolism

23. inositolphosphotransferase, EC 4.6.1.13
   1-phosphatidyl-1D-myo-inositol [Golgi membrane] + 1.90934 prot_Q6C5P1 [cytoplasm] + mannosylinositol phosphorylceramide B (C26) [Golgi] -> diglyceride [Golgi membrane] + inositol phosphomannosylinositol phosphoceramide B (C26) [Golgi]
   Genes: YALI0E16434g
   Note: Reaction included due to bidirectional BLAST with S. cerevisiae gene, collapsed lipid metabolism

24. inositolphosphotransferase, EC 4.6.1.13
   1-phosphatidyl-1D-myo-inositol [Golgi membrane] + 1.81439 prot_Q6C5P1 [cytoplasm] + mannosylinositol phosphorylceramide C (C24) [Golgi] -> diglyceride [Golgi membrane] + inositol phosphomannosylinositol phosphoceramide C (C24) [Golgi]
   Genes: YALI0E16434g
   Note: Reaction included due to bidirectional BLAST with S. cerevisiae gene, collapsed lipid metabolism

25. inositolphosphotransferase, EC 4.6.1.13
   1-phosphatidyl-1D-myo-inositol [Golgi membrane] + 1.84705 prot_Q6C5P1 [cytoplasm] + mannosylinositol phosphorylceramide C (C26) [Golgi] -> diglyceride [Golgi membrane] + inositol phosphomannosylinositol phosphoceramide C (C26) [Golgi]
   Genes: YALI0E16434g
   Note: Reaction included due to bidirectional BLAST with S. cerevisiae gene, collapsed lipid metabolism

26. inositolphosphotransferase, EC 4.6.1.13
   1-phosphatidyl-1D-myo-inositol [Golgi membrane] + 1.84488 prot_Q6C5P1 [cytoplasm] + mannosylinositol phosphorylceramide D (C24) [Golgi] -> diglyceride [Golgi membrane] + inositol phosphomannosylinositol phosphoceramide D (C24) [Golgi]
   Genes: YALI0E16434g
   Note: Reaction included due to bidirectional BLAST with S. cerevisiae gene, collapsed lipid metabolism

27. inositolphosphotransferase, EC 4.6.1.13
   1-phosphatidyl-1D-myo-inositol [Golgi membrane] + 1.87597 prot_Q6C5P1 [cytoplasm] + mannosylinositol phosphorylceramide D (C26) [Golgi] -> diglyceride [Golgi membrane] + inositol phosphomannosylinositol phosphoceramide D (C26) [Golgi]
   Genes: YALI0E16434g
   Note: Reaction included due to bidirectional BLAST with S. cerevisiae gene, collapsed lipid metabolism

28. IPC synthase, EC 4.6.1.13
   ceramide-2'-(C24) [Golgi] + 1-phosphatidyl-1D-myo-inositol [Golgi membrane] + 0.0080988 prot_Q6C5P1 [cytoplasm] -> diglyceride [Golgi membrane] + inositol-P-ceramide B'-(C24) [Golgi]
   Genes: YALI0E16434g
   Note: Reaction included due to bidirectional BLAST with S. cerevisiae gene, collapsed lipid metabolism

29. IPC synthase, EC 4.6.1.13
   ceramide-2'-(C26) [Golgi] + 1-phosphatidyl-1D-myo-inositol [Golgi membrane] + 0.0080988 prot_Q6C5P1 [cytoplasm] -> diglyceride [Golgi membrane] + inositol-P-ceramide B'-(C26) [Golgi]
   Genes: YALI0E16434g
   Note: Reaction included due to bidirectional BLAST with S. cerevisiae gene, collapsed lipid metabolism

30. IPC synthase, EC 4.6.1.13
   ceramide-3-(C24) [Golgi] + 1-phosphatidyl-1D-myo-inositol [Golgi membrane] + 0.0080988 prot_Q6C5P1 [cytoplasm] -> diglyceride [Golgi membrane] + inositol-P-ceramide C-(C24) [Golgi]
   Genes: YALI0E16434g
   Note: Reaction included due to bidirectional BLAST with S. cerevisiae gene, collapsed lipid metabolism

31. IPC synthase, EC 4.6.1.13
   ceramide-3-(C26) [Golgi] + 1-phosphatidyl-1D-myo-inositol [Golgi membrane] + 0.0080988 prot_Q6C5P1 [cytoplasm] -> diglyceride [Golgi membrane] + inositol-P-ceramide C-(C26) [Golgi]
   Genes: YALI0E16434g
   Note: Reaction included due to bidirectional BLAST with S. cerevisiae gene, collapsed lipid metabolism

32. IPC synthase, EC 4.6.1.13
   ceramide-1-(C24) [Golgi] + 1-phosphatidyl-1D-myo-inositol [Golgi membrane] + 0.0080988 prot_Q6C5P1 [cytoplasm] -> diglyceride [Golgi membrane] + inositol-P-ceramide A-(C24) [Golgi]
   Genes: YALI0E16434g
   Note: Reaction included due to bidirectional BLAST with S. cerevisiae gene, collapsed lipid metabolism

33. IPC synthase, EC 4.6.1.13
   ceramide-1-(C26) [Golgi] + 1-phosphatidyl-1D-myo-inositol [Golgi membrane] + 0.0080988 prot_Q6C5P1 [cytoplasm] -> diglyceride [Golgi membrane] + inositol-P-ceramide A-(C26) [Golgi]
   Genes: YALI0E16434g
   Note: Reaction included due to bidirectional BLAST with S. cerevisiae gene, collapsed lipid metabolism

34. IPC synthase, EC 4.6.1.13
   ceramide-2-(C24) [Golgi] + 1-phosphatidyl-1D-myo-inositol [Golgi membrane] + 0.0080988 prot_Q6C5P1 [cytoplasm] -> diglyceride [Golgi membrane] + inositol-P-ceramide B-(C24) [Golgi]
   Genes: YALI0E16434g
   Note: Reaction included due to bidirectional BLAST with S. cerevisiae gene, collapsed lipid metabolism

35. IPC synthase, EC 4.6.1.13
   ceramide-2-(C26) [Golgi] + 1-phosphatidyl-1D-myo-inositol [Golgi membrane] + 0.0080988 prot_Q6C5P1 [cytoplasm] -> diglyceride [Golgi membrane] + inositol-P-ceramide B-(C26) [Golgi]
   Genes: YALI0E16434g
   Note: Reaction included due to bidirectional BLAST with S. cerevisiae gene, collapsed lipid metabolism

36. IPC synthase, EC 4.6.1.13
   ceramide-4-(C24) [Golgi] + 1-phosphatidyl-1D-myo-inositol [Golgi membrane] + 0.0080988 prot_Q6C5P1 [cytoplasm] -> diglyceride [Golgi membrane] + inositol-P-ceramide D-(C24) [Golgi]
   Genes: YALI0E16434g
   Note: Reaction included due to bidirectional BLAST with S. cerevisiae gene, collapsed lipid metabolism

37. IPC synthase, EC 4.6.1.13
   ceramide-4-(C26) [Golgi] + 1-phosphatidyl-1D-myo-inositol [Golgi membrane] + 0.0080988 prot_Q6C5P1 [cytoplasm] -> diglyceride [Golgi membrane] + inositol-P-ceramide D-(C26) [Golgi]
   Genes: YALI0E16434g
   Note: Reaction included due to bidirectional BLAST with S. cerevisiae gene, collapsed lipid metabolism

38. phosphatidylinositol 4-kinase, EC 2.7.1.67
   1-phosphatidyl-1D-myo-inositol [Golgi membrane] + 2.20427 prot_Q6C5U1 [cytoplasm] + 10.8442 prot_Q6CFY9 [cytoplasm] + ATP [Golgi membrane] -> 1-phosphatidyl-1D-myo-inositol 4-phosphate [Golgi membrane] + H+ [Golgi membrane] + ADP [Golgi membrane]
   Genes: YALI0E15180g and YALI0B02376g
   Note: Reaction included due to bidirectional BLAST with S. cerevisiae gene, collapsed lipid metabolism

39. PI 4-P phosphatase, EC 3.1.3.-
   1-phosphatidyl-1D-myo-inositol 4-phosphate [Golgi membrane] + 7.00183 prot_Q6CA45 [cytoplasm] + H2O [Golgi membrane] -> 1-phosphatidyl-1D-myo-inositol [Golgi membrane] + phosphate [Golgi membrane]
   Genes: YALI0D05995g
   Evidence: PMID 22345606
   Note: Reaction included due to bidirectional BLAST with S. cerevisiae gene, collapsed lipid metabolism

40. PI 3,5-P2 phosphatase, EC 3.1.3.-, 3.1.3.36
   1-phosphatidyl-1D-myo-inositol 3,5-bisphosphate [cell envelope] + 2.9876 prot_Q6CA28 [cytoplasm] + H2O [cell envelope] -> 1-phosphatidyl-1D-myo-inositol 3-phosphate [cell envelope] + phosphate [cell envelope]
   Genes: YALI0D06413g
   Evidence: PMID 22345606
   Note: Reaction included due to bidirectional BLAST with S. cerevisiae gene, collapsed lipid metabolism

41. PI 3-P phosphatase, EC 3.1.3.-, 3.1.3.36
   1-phosphatidyl-1D-myo-inositol 3-phosphate [cell envelope] + 2.9876 prot_Q6CA28 [cytoplasm] + H2O [cell envelope] -> 1-phosphatidyl-1D-myo-inositol [cell envelope] + phosphate [cell envelope]
   Genes: YALI0D06413g
   Evidence: PMID 22345606
   Note: Reaction included due to bidirectional BLAST with S. cerevisiae gene, collapsed lipid metabolism

42. phosphatidylinositol 4-kinase, EC 2.7.1.67
   1-phosphatidyl-1D-myo-inositol [cell envelope] + 20.7828 prot_Q6C4B9 [cytoplasm] + ATP [cell envelope] -> 1-phosphatidyl-1D-myo-inositol 4-phosphate [cell envelope] + H+ [cell envelope] + ADP [cell envelope]
   Genes: YALI0E28153g
   Note: Reaction included due to bidirectional BLAST with S. cerevisiae gene, collapsed lipid metabolism

43. phosphatidylinositol-4-phosphate 5-kinase
   1-phosphatidyl-1D-myo-inositol 4-phosphate [cell envelope] + 22.8431 prot_Q6C0L8 [cytoplasm] + ATP [cell envelope] -> 1-phosphatidyl-1D-myo-inositol 4,5-bisphosphate [cell envelope] + H+ [cell envelope] + ADP [cell envelope]
   Genes: YALI0F23573g
   Note: Reaction included due to bidirectional BLAST with S. cerevisiae gene, collapsed lipid metabolism

44. PI 4,5-P2 phosphatase, EC 3.1.3.-, 3.1.3.36
   1-phosphatidyl-1D-myo-inositol 4,5-bisphosphate [cell envelope] + 2.9876 prot_Q6CA28 [cytoplasm] + H2O [cell envelope] -> 1-phosphatidyl-1D-myo-inositol 4-phosphate [cell envelope] + phosphate [cell envelope]
   Genes: YALI0D06413g
   Evidence: PMID 22345606
   Note: Reaction included due to bidirectional BLAST with S. cerevisiae gene, collapsed lipid metabolism

45. PI 4-P phosphatase, EC 3.1.3.-, 3.1.3.36
   1-phosphatidyl-1D-myo-inositol 4-phosphate [cell envelope] + 2.9876 prot_Q6CA28 [cytoplasm] + H2O [cell envelope] -> 1-phosphatidyl-1D-myo-inositol [cell envelope] + phosphate [cell envelope]
   Genes: YALI0D06413g
   Evidence: PMID 22345606
   Note: Reaction included due to bidirectional BLAST with S. cerevisiae gene, collapsed lipid metabolism

46. phosphatidylinositol 4-kinase, EC 2.7.1.67
   1-phosphatidyl-1D-myo-inositol [cell envelope] + 8.65694 prot_Q6CI19 [cytoplasm] + ATP [cell envelope] -> 1-phosphatidyl-1D-myo-inositol 4-phosphate [cell envelope] + H+ [cell envelope] + ADP [cell envelope]
   Genes: YALI0A02453g
   Note: Reaction included due to bidirectional BLAST with S. cerevisiae gene, collapsed lipid metabolism

47. PI 3,5-P2 phosphatase, EC 3.1.3.-, 3.1.3.36
   1-phosphatidyl-1D-myo-inositol 3,5-bisphosphate + 2.9876 prot_Q6CA28 + H2O -> 1-phosphatidyl-1D-myo-inositol 3-phosphate + phosphate  (cytoplasm)
   Genes: YALI0D06413g
   Evidence: PMID 22345606
   Note: Reaction included due to bidirectional BLAST with S. cerevisiae gene, collapsed lipid metabolism

48. PI 3-P phosphatase, EC 3.1.3.-, 3.1.3.36, 3.1.3.64
   1-phosphatidyl-1D-myo-inositol 3-phosphate + 2.9876 prot_Q6CA28 + H2O -> 1-phosphatidyl-1D-myo-inositol + phosphate  (cytoplasm)
   Genes: YALI0D06413g
   Evidence: PMID 22345606
   Note: Reaction included due to bidirectional BLAST with S. cerevisiae gene, collapsed lipid metabolism

49. PI 4,5-P2 phosphatase, EC 3.1.3.-, 3.1.3.36
   1-phosphatidyl-1D-myo-inositol 4,5-bisphosphate + 2.9876 prot_Q6CA28 + H2O -> 1-phosphatidyl-1D-myo-inositol 4-phosphate + phosphate  (cytoplasm)
   Genes: YALI0D06413g
   Evidence: PMID 22345606
   Note: Reaction included due to bidirectional BLAST with S. cerevisiae gene, collapsed lipid metabolism

50. PI 4-P phosphatase, EC 3.1.3.-, 3.1.3.36
   1-phosphatidyl-1D-myo-inositol 4-phosphate + 2.9876 prot_Q6CA28 + H2O -> 1-phosphatidyl-1D-myo-inositol + phosphate  (cytoplasm)
   Genes: YALI0D06413g
   Evidence: PMID 22345606
   Note: Reaction included due to bidirectional BLAST with S. cerevisiae gene, collapsed lipid metabolism

51. PI 4,5-P2 phosphatase, EC 3.1.3.36
   1-phosphatidyl-1D-myo-inositol 4,5-bisphosphate [endoplasmic reticulum membrane] + 0.735628 prot_Q6C1Z2 [cytoplasm] + H2O [endoplasmic reticulum membrane] -> 1-phosphatidyl-1D-myo-inositol 4-phosphate [endoplasmic reticulum membrane] + phosphate [endoplasmic reticulum membrane]
   Genes: YALI0F12177g
   Evidence: PMID 22345606
   Note: Reaction included due to bidirectional BLAST with S. cerevisiae gene, collapsed lipid metabolism

52. PI 4-P phosphatase, EC 3.1.3.-
   1-phosphatidyl-1D-myo-inositol 4-phosphate [endoplasmic reticulum membrane] + 7.00183 prot_Q6CA45 [cytoplasm] + H2O [endoplasmic reticulum membrane] -> 1-phosphatidyl-1D-myo-inositol [endoplasmic reticulum membrane] + phosphate [endoplasmic reticulum membrane]
   Genes: YALI0D05995g
   Evidence: PMID 22345606
   Note: Reaction included due to bidirectional BLAST with S. cerevisiae gene, collapsed lipid metabolism

53. triose-phosphate isomerase, EC 5.3.1.1
   0.0148944 prot_Q6C2T9 + dihydroxyacetone phosphate -> glyceraldehyde 3-phosphate  (cytoplasm)
   Genes: YALI0F05214g
   Evidence: PMID 6759603
   Note: Reaction included due to orthology and bidirectional BLAST with S. cerevisiae gene, added by getModelFromHomology

54. triose-phosphate isomerase (reversible), EC 5.3.1.1
   0.000445941 prot_Q6C2T9 + glyceraldehyde 3-phosphate -> dihydroxyacetone phosphate  (cytoplasm)
   Genes: YALI0F05214g
   Evidence: PMID 6759603
   Note: Reaction included due to orthology and bidirectional BLAST with S. cerevisiae gene, added by getModelFromHomology